AGORA2 Streptococcus agalactiae GB00174: Glyoxylate and dicarboxylate metabolism
Organism: Streptococcus agalactiae GB00174
5 reactions and 5 genes.

- 3-Ethylmalate + CoA + H+ <=> Butanoyl-CoA + glyoxylate + H2O in the cytosol. 3-Ethylmalate glyoxylate-lyase (CoA-butanoylating), encoded by WP_000586353.1.
- glyoxylate + H+ + NADH => glycolate + NAD+ in the cytosol. Glycolate dehydrogenase (NAD) (EC 1.1.1.26), encoded by (SAG0313_RS111700 and SAG0313_RS111700) or SAG0313_RS111700. MetaNetX MNXR2759.
- glyoxylate + H+ + NADPH => glycolate + NADP+ in the cytosol. Glycolate Dehydrogenase (NADP) (EC 1.1.1.79), encoded by SAG0313_RS111700 and SAG0313_RS111700. Rhea 10995; KEGG R00465; MetaNetX MNXR100332.
- CO2 + glycolaldehyde => H+ + 3-hydroxypyruvate in the cytosol. Glycoaldehyde:CO2 ligase (EC 4.1.1.40), encoded by WP_000660667.1 or SAG0313_RS116820. MetaNetX MNXR3013.
- 3-hydroxypyruvate <=> 2-Hydroxy-3-oxopropanoate in the cytosol. hydroxypyruvate isomerase (EC 5.3.1.22), encoded by WP_000686152.1. MetaNetX MNXR3014.